# Microbial metabolism in diverse environments - Mycobacterium tuberculosis BT2 (part 2 of 2)
KEGG pathway mtuu01120
Organism: Mycobacterium tuberculosis BT2 (Prokaryotes > Bacteria > Actinomycetota > Mycobacterium)
Genes are placed on KEGG's reference pathway by orthology. The organism may not use every step.

## Further reactions
L-Serine <=> 5,10-Methylenetetrahydromethanopterin. L-Serine + 5,6,7,8-Tetrahydromethanopterin <=> 5,10-Methylenetetrahydromethanopterin + Glycine + H2O (R09099, EC 2.1.2.1). Catalysed by glycine hydroxymethyltransferase: glyA2, glyA.
2-Phospho-D-glycerate <=> 3-Phospho-D-glycerate (R01518, EC 5.4.2.11). Catalysed by 2,3-bisphosphoglycerate-dependent phosphoglycerate mutase: gpm1 (HKBT2_0509).
alpha-D-Glucose 6-phosphate <=> beta-D-Fructose 6-phosphate (R02740, EC 5.3.1.9). Catalysed by glucose-6-phosphate isomerase: pgi.
S-(Hydroxymethyl)glutathione <=> S-Formylglutathione. S-(Hydroxymethyl)glutathione + NAD+ <=> S-Formylglutathione + NADH + H+ (R06983, EC 1.1.1.284). Catalysed by S-(hydroxymethyl)glutathione dehydrogenase / alcohol dehydrogenase: adhB (HKBT2_0801).
L-Aspartate 4-semialdehyde <=> (2S,4S)-4-Hydroxy-2,3,4,5-tetrahydrodipicolinate. L-Aspartate 4-semialdehyde + Pyruvate <=> (2S,4S)-4-Hydroxy-2,3,4,5-tetrahydrodipicolinate + H2O (R10147, EC 4.3.3.7). Catalysed by 4-hydroxy-tetrahydrodipicolinate synthase: dapA (HKBT2_2900).
3-Hydroxypimeloyl-CoA <=> 3-Oxopimeloyl-CoA. 3-Hydroxypimeloyl-CoA + NAD+ <=> 3-Oxopimeloyl-CoA + NADH + H+ (R05305, EC 1.1.1.35). Catalysed by 3-hydroxyacyl-CoA dehydrogenase / enoyl-CoA hydratase / 3-hydroxybutyryl-CoA epimerase: fadB.
3-Oxopimeloyl-CoA <=> Glutaryl-CoA. 3-Oxopimeloyl-CoA + CoA <=> Glutaryl-CoA + Acetyl-CoA (R05586, EC 2.3.1.16). Catalysed by acetyl-CoA acyltransferase: fadA5, fadA6, ltp1.
Urea <=> HCO3- + Ammonia. Urea + 2 H2O <=> HCO3- + 2 Ammonia (R13420, EC 3.5.1.5). Catalysed by urease subunit alpha: ureC (HKBT2_1947); urease subunit beta: ureB (HKBT2_1946); urease subunit gamma: ureA (HKBT2_1945).
Ammonia <=> L-Glutamine. ATP + L-Glutamate + Ammonia <=> ADP + Orthophosphate + L-Glutamine (R00253, EC 6.3.1.2). Catalysed by glutamine synthetase: glnA3 (HKBT2_1975), glnA1 (HKBT2_2343), glnA2 (HKBT2_2345), glnA4 (HKBT2_3010).
Acrylic acid <=> Acrylamide. Acrylic acid + Ammonia <=> Acrylamide + H2O (R05551, EC 3.5.1.4). Catalysed by amidase: amiB2 (HKBT2_1348), amiA2 (HKBT2_2496), amiC (HKBT2_3038), HKBT2_3345, amiD (HKBT2_3571).
3'-Phosphoadenylyl sulfate <=> Adenylyl sulfate. 3'-Phosphoadenylyl sulfate + H2O <=> Adenylyl sulfate + Orthophosphate (R00508, EC 3.1.3.7). Catalysed by 3'(2'), 5'-bisphosphate nucleotidase: cysQ (HKBT2_2251); bifunctional oligoribonuclease and PAP phosphatase NrnA: HKBT2_2985.
O-Succinyl-L-homoserine + Hydrogen sulfide <=> L-Homocysteine + Succinate (R01288, EC 2.5.1.48, 2.5.1.-). Catalysed by cystathionine gamma-synthase: metB (HKBT2_1145); O-succinylhomoserine sulfhydrylase: metZ (HKBT2_0406).
Hydrogen sulfide <=> Polysulfide. n Hydrogen sulfide + n Quinone <=> Polysulfide + n Hydroquinone (R10152, EC 1.8.5.4). Catalysed by sulfide:quinone oxidoreductase: HKBT2_0347.
Methanethiol <=> Dimethyl sulfide. S-Adenosyl-L-methionine + Methanethiol <=> S-Adenosyl-L-homocysteine + Dimethyl sulfide (R11546, EC 2.1.1.334). Catalysed by methanethiol S-methyltransferase: HKBT2_3421.
Thiosulfate <=> Sulfite. Thiosulfate + Cyanide ion <=> Sulfite + Thiocyanate (R01931, EC 2.8.1.1). Catalysed by thiosulfate/3-mercaptopyruvate sulfurtransferase: cysA3 (HKBT2_0857), sseB (HKBT2_2414), HKBT2_3279, sseA (HKBT2_3468).
D-Glucose 1-phosphate <=> UDP-glucose. UTP + D-Glucose 1-phosphate <=> Diphosphate + UDP-glucose (R00289, EC 2.7.7.9). Catalysed by UTP--glucose-1-phosphate uridylyltransferase: galU (HKBT2_1048).
UDP-glucose <=> UDP-glucuronate. UDP-glucose + H2O + 2 NAD+ <=> UDP-glucuronate + 2 NADH + 2 H+ (R00286, EC 1.1.1.22). Catalysed by UDPglucose 6-dehydrogenase: udgA (HKBT2_0339).
O-Phospho-L-serine <=> L-Serine. O-Phospho-L-serine + H2O <=> L-Serine + Orthophosphate (R00582, EC 3.1.3.3). Catalysed by phosphoserine phosphatase: serB2 (HKBT2_3202).
Ethanol <=> Acetaldehyde. Ethanol + NADP+ <=> Acetaldehyde + NADPH + H+ (R00746, EC 1.1.1.2). Catalysed by alcohol dehydrogenase (NADP+): adhC (HKBT2_3205).
Ethanol <=> Acetaldehyde. Ethanol + NAD+ <=> Acetaldehyde + NADH + H+ (R00754, EC 1.1.1.1). Catalysed by alcohol dehydrogenase: adhE (HKBT2_0178), adh (HKBT2_1638); S-(hydroxymethyl)glutathione dehydrogenase / alcohol dehydrogenase: adhB; alcohol dehydrogenase, propanol-preferring: adhA (HKBT2_1959).
D-Fructose 1-phosphate <=> Glycerone phosphate. D-Fructose 1-phosphate <=> Glycerone phosphate + D-Glyceraldehyde (R02568, EC 4.1.2.13). Catalysed by fructose-bisphosphate aldolase, class II: fba.
beta-D-Glucose <=> beta-D-Glucose 6-phosphate. ATP + beta-D-Glucose <=> ADP + beta-D-Glucose 6-phosphate (R01600, EC 2.7.1.2). Catalysed by glucokinase: HKBT2_0683.
beta-D-Glucose <=> beta-D-Glucose 6-phosphate. Polyphosphate + beta-D-Glucose <=> Polyphosphate + beta-D-Glucose 6-phosphate (R02187, EC 2.7.1.63). Catalysed by polyphosphate glucokinase: ppgK (HKBT2_2848).
alpha-D-Glucose <=> alpha-D-Glucose 6-phosphate. ATP + alpha-D-Glucose <=> ADP + alpha-D-Glucose 6-phosphate (R01786, EC 2.7.1.2). Catalysed by glucokinase: HKBT2_0683.
alpha-D-Glucose <=> alpha-D-Glucose 6-phosphate. Polyphosphate + alpha-D-Glucose <=> Polyphosphate + alpha-D-Glucose 6-phosphate (R02189, EC 2.7.1.63). Catalysed by polyphosphate glucokinase: ppgK.
D-Glucose 1-phosphate <=> alpha-D-Glucose 6-phosphate (R00959, EC 5.4.2.2). Catalysed by phosphoglucomutase: pgmA (HKBT2_3228).
Butanal <=> Butanoyl-CoA. Butanal + CoA + NAD+ <=> Butanoyl-CoA + NADH + H+ (R01172, EC 1.2.1.10). Catalysed by acetaldehyde dehydrogenase: HKBT2_3745.
Benzoyl phosphate <=> Benzoate. Benzoyl phosphate + H2O <=> Benzoate + Orthophosphate (R01421, EC 3.6.1.7). Catalysed by acylphosphatase: acyP (HKBT2_3073).
Cholesterol <=> Cholest-4-en-3-one. Cholesterol + Oxygen <=> Cholest-4-en-3-one + Hydrogen peroxide (R01459, EC 1.1.3.6). Catalysed by cholesterol oxidase: choD (HKBT2_3607).
Cholest-4-en-3-one <=> Delta4-Dafachronic acid. Cholest-4-en-3-one + 6 Reduced ferredoxin + 6 H+ + 3 Oxygen <=> Delta4-Dafachronic acid + 6 Oxidized ferredoxin + 4 H2O (R11357, EC 1.14.15.29). Catalysed by cholest-4-en-3-one 26-monooxygenase: cyp125 (HKBT2_3755).
Delta4-Dafachronic acid <=> (25S)-3-Oxocholest-4-en-26-oyl-CoA. ATP + Delta4-Dafachronic acid + CoA <=> AMP + Diphosphate + (25S)-3-Oxocholest-4-en-26-oyl-CoA (R10770, EC 6.2.1.42). Catalysed by 3-oxocholest-4-en-26-oate---CoA ligase: fadD19 (HKBT2_3725).
(25S)-3-Oxocholest-4-en-26-oyl-CoA <=> 3-Oxocholest-4,24-dien-26-oyl-CoA. (25S)-3-Oxocholest-4-en-26-oyl-CoA + Acceptor <=> 3-Oxocholest-4,24-dien-26-oyl-CoA + Reduced acceptor (R13463, EC 1.3.99.-). Catalysed by 3-oxocholest-4-en-26-oyl-CoA dehydrogenase alpha subunit: fadE26 (HKBT2_3714); 3-oxocholest-4-en-26-oyl-CoA dehydrogenase beta subunit: fadE27 (HKBT2_3715).
Cholest-4-en-3-one <=> (25R)-3-Oxocholest-4-en-26-oate. Cholest-4-en-3-one + 6 Reduced [2Fe-2S] ferredoxin + 3 Oxygen <=> (25R)-3-Oxocholest-4-en-26-oate + 6 Oxidized [2Fe-2S] ferredoxin + 4 H2O (R11361, EC 1.14.15.28). Catalysed by cholest-4-en-3-one 26-monooxygenase: cyp142 (HKBT2_3728).
(25R)-3-Oxocholest-4-en-26-oate <=> (25R)-3-Oxocholest-4-en-26-oyl-CoA. (25R)-3-Oxocholest-4-en-26-oate + ATP + CoA <=> (25R)-3-Oxocholest-4-en-26-oyl-CoA + AMP + Diphosphate (R13461, EC 6.2.1.42). Catalysed by 3-oxocholest-4-en-26-oate---CoA ligase: fadD19.
Pyridoxamine <=> Pyridoxal. Pyridoxamine + H2O + Oxygen <=> Pyridoxal + Ammonia + Hydrogen peroxide (R01710, EC 1.4.3.5). Catalysed by pyridoxamine 5'-phosphate oxidase: pdxH (HKBT2_2753).
Pyridoxine <=> Pyridoxal. Pyridoxine + Oxygen <=> Pyridoxal + Hydrogen peroxide (R01711, EC 1.4.3.5). Catalysed by pyridoxamine 5'-phosphate oxidase: pdxH.
L-Homoserine <=> O-Phospho-L-homoserine. ATP + L-Homoserine <=> ADP + O-Phospho-L-homoserine (R01771, EC 2.7.1.39). Catalysed by homoserine kinase: thrB (HKBT2_1383).
O-Phospho-L-homoserine <=> L-Threonine. O-Phospho-L-homoserine + H2O <=> L-Threonine + Orthophosphate (R01466, EC 4.2.3.1). Catalysed by threonine synthase: thrC (HKBT2_1382).
L-Homoserine <=> L-Aspartate 4-semialdehyde. L-Homoserine + NAD+ <=> L-Aspartate 4-semialdehyde + NADH + H+ (R01773, EC 1.1.1.3). Catalysed by homoserine dehydrogenase: thrA (HKBT2_1381).
L-Homoserine <=> L-Aspartate 4-semialdehyde. L-Homoserine + NADP+ <=> L-Aspartate 4-semialdehyde + NADPH + H+ (R01775, EC 1.1.1.3). Catalysed by homoserine dehydrogenase: thrA.
L-Homoserine <=> O-Succinyl-L-homoserine. Succinyl-CoA + L-Homoserine <=> CoA + O-Succinyl-L-homoserine (R01777, EC 2.3.1.46). Catalysed by homoserine O-acetyltransferase/O-succinyltransferase: metX (HKBT2_3534).
Androstenedione <=> Androsta-1,4-diene-3,17-dione. Androstenedione + Acceptor <=> Androsta-1,4-diene-3,17-dione + Reduced acceptor (R09884, EC 1.3.99.4). Catalysed by 3-oxosteroid 1-dehydrogenase: HKBT2_3747.
Androsta-1,4-diene-3,17-dione <=> 9alpha-Hydroxyandrosta-1,4-diene-3,17-dione. Androsta-1,4-diene-3,17-dione + 2 Reduced ferredoxin + 2 H+ + Oxygen <=> 9alpha-Hydroxyandrosta-1,4-diene-3,17-dione + 2 Oxidized ferredoxin + H2O (R09860, EC 1.14.15.30). Catalysed by 3-ketosteroid 9alpha-monooxygenase subunit A: HKBT2_3736; 3-ketosteroid 9alpha-monooxygenase subunit B: hmp (HKBT2_3782).
3-Hydroxy-9,10-secoandrosta-1,3,5(10)-triene-9,17-dione <=> 3,4-Dihydroxy-9,10-secoandrosta-1,3,5(10)-triene-9,17-dione. 3-Hydroxy-9,10-secoandrosta-1,3,5(10)-triene-9,17-dione + Reduced FMN + Oxygen <=> 3,4-Dihydroxy-9,10-secoandrosta-1,3,5(10)-triene-9,17-dione + FMN + H2O (R09819, EC 1.14.14.12). Catalysed by 3-hydroxy-9,10-secoandrosta-1,3,5(10)-triene-9,17-dione monooxygenase: HKBT2_3781.
3,4-Dihydroxy-9,10-secoandrosta-1,3,5(10)-triene-9,17-dione <=> 3-Hydroxy-5,9,17-trioxo-4,5:9,10-disecoandrosta-1(10),2-dien-4-oate. 3,4-Dihydroxy-9,10-secoandrosta-1,3,5(10)-triene-9,17-dione + Oxygen <=> 3-Hydroxy-5,9,17-trioxo-4,5:9,10-disecoandrosta-1(10),2-dien-4-oate (R04597, EC 1.13.11.25). Catalysed by 3,4-dihydroxy-9,10-secoandrosta-1,3,5(10)-triene-9,17-dione 4,5-dioxygenase: bphC (HKBT2_3779).
Links 3-Hydroxy-5,9,17-trioxo-4,5:9,10-disecoandrosta-1(10),2-dien-4-oate and 3-[(3aS,4S,7aS)-7a-Methyl-1,5-dioxo-octahydro-1H-inden-4-yl]propanoate. 3-Hydroxy-5,9,17-trioxo-4,5:9,10-disecoandrosta-1(10),2-dien-4-oate + H2O <=> 3-[(3aS,4S,7aS)-7a-Methyl-1,5-dioxo-octahydro-1H-inden-4-yl]propanoate + (2Z,4Z)-2-Hydroxyhexa-2,4-dienoate (R09883, EC 3.7.1.17). Catalysed by 4,5:9,10-diseco-3-hydroxy-5,9,17-trioxoandrosta-1(10),2-diene-4-oate hydrolase: bphD (HKBT2_3780).
3-[(3aS,4S,7aS)-7a-Methyl-1,5-dioxo-octahydro-1H-inden-4-yl]propanoate <=> 3-[(3aS,4S,7aS)-7a-Methyl-1,5-dioxo-octahydro-1H-inden-4-yl]propanoyl-CoA. ATP + 3-[(3aS,4S,7aS)-7a-Methyl-1,5-dioxo-octahydro-1H-inden-4-yl]propanoate + CoA <=> AMP + Diphosphate + 3-[(3aS,4S,7aS)-7a-Methyl-1,5-dioxo-octahydro-1H-inden-4-yl]propanoyl-CoA (R10769, EC 6.2.1.41). Catalysed by HIP---CoA ligase: fadD3 (HKBT2_3771).
3-[(3aS,4S,7aS)-7a-Methyl-1,5-dioxo-octahydro-1H-inden-4-yl]propanoyl-CoA <=> 3-[(3aS,4S,5R,7aS)-5-Hydroxy-7a-methyl-1-oxooctahydro-1H-inden-4-yl]propanoyl-CoA (R13475, EC 1.1.-.-). Catalysed by hydroxylacyl dehydrogenase: HKBT2_3769.
N-Succinyl-LL-2,6-diaminoheptanedioate <=> LL-2,6-Diaminoheptanedioate. N-Succinyl-LL-2,6-diaminoheptanedioate + H2O <=> Succinate + LL-2,6-Diaminoheptanedioate (R02734, EC 3.5.1.18). Catalysed by succinyl-diaminopimelate desuccinylase: dapE (HKBT2_1284).
LL-2,6-Diaminoheptanedioate <=> meso-2,6-Diaminoheptanedioate (R02735, EC 5.1.1.7). Catalysed by diaminopimelate epimerase: dapF (HKBT2_2872).
meso-2,6-Diaminoheptanedioate <=> L-Lysine. meso-2,6-Diaminoheptanedioate <=> L-Lysine + CO2 (R00451, EC 4.1.1.20). Catalysed by diaminopimelate decarboxylase: lysA (HKBT2_1380).
L-Fuculose 1-phosphate <=> (S)-Lactaldehyde + Glycerone phosphate. L-Fuculose 1-phosphate <=> Glycerone phosphate + (S)-Lactaldehyde (R02262, EC 4.1.2.17). Catalysed by L-fuculose-phosphate aldolase: fucA (HKBT2_0764).
2-Carboxy-2,5-dihydro-5-oxofuran-2-acetate <=> 2-Oxo-2,3-dihydrofuran-5-acetate. 2-Carboxy-2,5-dihydro-5-oxofuran-2-acetate <=> 2-Oxo-2,3-dihydrofuran-5-acetate + CO2 (R03470, EC 4.1.1.44). Catalysed by 4-carboxymuconolactone decarboxylase: cmd (HKBT2_0811).
D-Allose 6-phosphate <=> D-Allulose 6-phosphate (R09030, EC 5.3.1.6). Catalysed by ribose 5-phosphate isomerase B: HKBT2_2606.
7-Methyl-3-oxo-6-octenoyl-CoA <=> 5-Methylhex-4-enoyl-CoA + Acetyl-CoA. 7-Methyl-3-oxo-6-octenoyl-CoA + CoA <=> 5-Methylhex-4-enoyl-CoA + Acetyl-CoA (R08091, EC 2.3.1.16). Catalysed by acetyl-CoA acyltransferase: fadA5, fadA6, ltp1.
(2E)-5-Methylhexa-2,4-dienoyl-CoA <=> 3-Hydroxy-5-methylhex-4-enoyl-CoA. (2E)-5-Methylhexa-2,4-dienoyl-CoA + H2O <=> 3-Hydroxy-5-methylhex-4-enoyl-CoA (R08093, EC 4.2.1.17). Catalysed by enoyl-CoA hydratase: echA8, echA12, echA14, echA17; 3-hydroxyacyl-CoA dehydrogenase / enoyl-CoA hydratase / 3-hydroxybutyryl-CoA epimerase: fadB.
3-Hydroxy-5-methylhex-4-enoyl-CoA <=> 5-Methyl-3-oxo-4-hexenoyl-CoA. 3-Hydroxy-5-methylhex-4-enoyl-CoA + NAD+ <=> 5-Methyl-3-oxo-4-hexenoyl-CoA + NADH + H+ (R08094, EC 1.1.1.35). Catalysed by 3-hydroxyacyl-CoA dehydrogenase / enoyl-CoA hydratase / 3-hydroxybutyryl-CoA epimerase: fadB.
5-Methyl-3-oxo-4-hexenoyl-CoA <=> 3-Methylcrotonyl-CoA. 5-Methyl-3-oxo-4-hexenoyl-CoA + CoA <=> 3-Methylcrotonyl-CoA + Acetyl-CoA (R08095, EC 2.3.1.16). Catalysed by acetyl-CoA acyltransferase: fadA5, fadA6, ltp1.
O-Phospho-L-serine <=> 3-Phosphonooxypyruvate. O-Phospho-L-serine + 2-Oxoglutarate <=> 3-Phosphonooxypyruvate + L-Glutamate (R04173, EC 2.6.1.52). Catalysed by phosphoserine aminotransferase: serC (HKBT2_0928).
2,3,4,5-Tetrahydrodipicolinate <=> (2S,4S)-4-Hydroxy-2,3,4,5-tetrahydrodipicolinate. 2,3,4,5-Tetrahydrodipicolinate + NAD+ + H2O <=> (2S,4S)-4-Hydroxy-2,3,4,5-tetrahydrodipicolinate + NADH + H+ (R04198, EC 1.17.1.8). Catalysed by 4-hydroxy-tetrahydrodipicolinate reductase: dapB (HKBT2_2921).
2,3,4,5-Tetrahydrodipicolinate <=> (2S,4S)-4-Hydroxy-2,3,4,5-tetrahydrodipicolinate. 2,3,4,5-Tetrahydrodipicolinate + NADP+ + H2O <=> (2S,4S)-4-Hydroxy-2,3,4,5-tetrahydrodipicolinate + NADPH + H+ (R04199, EC 1.17.1.8). Catalysed by 4-hydroxy-tetrahydrodipicolinate reductase: dapB.
Protoanemonin <=> cis-Acetylacrylate. Protoanemonin + H2O <=> cis-Acetylacrylate (R05510, EC 3.1.1.45). Catalysed by carboxymethylenebutenolidase: HKBT2_2170, HKBT2_2913.
2,3,4,5-Tetrahydrodipicolinate <=> N-Succinyl-2-L-amino-6-oxoheptanedioate. Succinyl-CoA + 2,3,4,5-Tetrahydrodipicolinate + H2O <=> CoA + N-Succinyl-2-L-amino-6-oxoheptanedioate (R04365, EC 2.3.1.117). Catalysed by 2,3,4,5-tetrahydropyridine-2,6-dicarboxylate N-succinyltransferase: HKBT2_1283.
N-Succinyl-LL-2,6-diaminoheptanedioate <=> N-Succinyl-2-L-amino-6-oxoheptanedioate. N-Succinyl-LL-2,6-diaminoheptanedioate + 2-Oxoglutarate <=> N-Succinyl-2-L-amino-6-oxoheptanedioate + L-Glutamate (R04475, EC 2.6.1.17). Catalysed by acetylornithine/N-succinyldiaminopimelate aminotransferase: argD (HKBT2_1752); N-succinyldiaminopimelate aminotransferase: HKBT2_0902.
cis-4-Carboxymethylenebut-2-en-4-olide <=> 2-Maleylacetate. cis-4-Carboxymethylenebut-2-en-4-olide + H2O <=> 2-Maleylacetate (R03893, EC 3.1.1.45). Catalysed by carboxymethylenebutenolidase: HKBT2_2170, HKBT2_2913.
1,2-Dichloroethane <=> 2-Chloroethanol. 1,2-Dichloroethane + H2O <=> 2-Chloroethanol + Hydrochloric acid (R05284, EC 3.8.1.5). Catalysed by haloalkane dehalogenase: HKBT2_1930, HKBT2_2418, dhaA (HKBT2_2724).
Chloroacetaldehyde <=> Chloroacetic acid. Chloroacetaldehyde + NAD+ + H2O <=> Chloroacetic acid + NADH + H+ (R05286, EC 1.2.1.3). Catalysed by aldehyde dehydrogenase (NAD+): HKBT2_0158, HKBT2_0239, aldA.
trans-1,3-Dichloropropene <=> trans-3-Chloro-2-propene-1-ol. trans-1,3-Dichloropropene + H2O <=> trans-3-Chloro-2-propene-1-ol + Hydrochloric acid (R05367, EC 3.8.1.5). Catalysed by haloalkane dehalogenase: HKBT2_1930, HKBT2_2418, dhaA.
trans-3-Chloro-2-propene-1-ol <=> trans-3-Chloroallyl aldehyde. trans-3-Chloro-2-propene-1-ol + NAD+ <=> trans-3-Chloroallyl aldehyde + NADH + H+ (R05233, EC 1.1.1.1). Catalysed by alcohol dehydrogenase: adhE, adh; S-(hydroxymethyl)glutathione dehydrogenase / alcohol dehydrogenase: adhB; alcohol dehydrogenase, propanol-preferring: adhA.
trans-3-Chloroallyl aldehyde <=> trans-3-Chloroacrylic acid. trans-3-Chloroallyl aldehyde + H2O <=> trans-3-Chloroacrylic acid + 2 H+ (R05237, EC 1.2.1.3). Catalysed by aldehyde dehydrogenase (NAD+): HKBT2_0158, HKBT2_0239, aldA.
cis-1,3-Dichloropropene <=> cis-3-Chloro-2-propene-1-ol. cis-1,3-Dichloropropene + H2O <=> cis-3-Chloro-2-propene-1-ol + Hydrochloric acid (R05368, EC 3.8.1.5). Catalysed by haloalkane dehalogenase: HKBT2_1930, HKBT2_2418, dhaA.
cis-3-Chloro-2-propene-1-ol <=> cis-3-Chloroallyl aldehyde. cis-3-Chloro-2-propene-1-ol + NAD+ <=> cis-3-Chloroallyl aldehyde + NADH + H+ (R05234, EC 1.1.1.1). Catalysed by alcohol dehydrogenase: adhE, adh; S-(hydroxymethyl)glutathione dehydrogenase / alcohol dehydrogenase: adhB; alcohol dehydrogenase, propanol-preferring: adhA.
cis-3-Chloroallyl aldehyde <=> cis-3-Chloroacrylic acid. cis-3-Chloroallyl aldehyde + H2O <=> cis-3-Chloroacrylic acid + 2 H+ (R05238, EC 1.2.1.3). Catalysed by aldehyde dehydrogenase (NAD+): HKBT2_0158, HKBT2_0239, aldA.
1,3,4,6-Tetrachloro-1,4-cyclohexadiene <=> 2,4,5-Trichloro-2,5-cyclohexadiene-1-ol. 1,3,4,6-Tetrachloro-1,4-cyclohexadiene + H2O <=> 2,4,5-Trichloro-2,5-cyclohexadiene-1-ol + Hydrochloric acid (R05369, EC 3.8.1.5). Catalysed by haloalkane dehalogenase: HKBT2_1930, HKBT2_2418, dhaA.
2,4,5-Trichloro-2,5-cyclohexadiene-1-ol <=> 2,5-Dichloro-2,5-cyclohexadiene-1,4-diol. 2,4,5-Trichloro-2,5-cyclohexadiene-1-ol + H2O <=> 2,5-Dichloro-2,5-cyclohexadiene-1,4-diol + Hydrochloric acid (R05370, EC 3.8.1.5). Catalysed by haloalkane dehalogenase: HKBT2_1930, HKBT2_2418, dhaA.
Hydroxylaminobenzene <=> 2-Aminophenol. 2-Aminophenol <=> Hydroxylaminobenzene (R05383, EC 5.4.4.1). Catalysed by (hydroxyamino)benzene mutase: hab (HKBT2_3238).
Benzoylacetyl-CoA <=> Benzoyl-CoA. Benzoylacetyl-CoA + CoA <=> Benzoyl-CoA + Acetyl-CoA (R05506, EC 2.3.1.16). Catalysed by acetyl-CoA acyltransferase: fadA5, fadA6, ltp1.
Phenylpropanoate <=> cis-3-(Carboxy-ethyl)-3,5-cyclo-hexadiene-1,2-diol. Phenylpropanoate + Oxygen + NADH + H+ <=> cis-3-(Carboxy-ethyl)-3,5-cyclo-hexadiene-1,2-diol + NAD+ (R06782, EC 1.14.12.19). Catalysed by 3-phenylpropionate/trans-cinnamate dioxygenase ferredoxin reductase component: HKBT2_1966.
cis-2-Chloro-4-carboxymethylenebut-2-en-1,4-olide <=> 2-Chloromaleylacetate. cis-2-Chloro-4-carboxymethylenebut-2-en-1,4-olide + H2O <=> 2-Chloromaleylacetate (R05511, EC 3.1.1.45). Catalysed by carboxymethylenebutenolidase: HKBT2_2170, HKBT2_2913.
trans-4-Carboxymethylenebut-2-en-4-olide <=> 2-Maleylacetate. trans-4-Carboxymethylenebut-2-en-4-olide + H2O <=> 2-Maleylacetate (R06838, EC 3.1.1.45). Catalysed by carboxymethylenebutenolidase: HKBT2_2170, HKBT2_2913.
(R)-Limonene <=> Limonene-1,2-epoxide. (R)-Limonene + NADH + Oxygen + H+ <=> Limonene-1,2-epoxide + NAD+ + H2O (R06398, EC 1.14.13.107). Catalysed by limonene 1,2-monooxygenase: HKBT2_3827.
Limonene-1,2-epoxide <=> Limonene-1,2-diol. Limonene-1,2-epoxide + H2O <=> Limonene-1,2-diol (R05784, EC 3.3.2.8). Catalysed by limonene-1,2-epoxide hydrolase: HKBT2_2887.
2,5-Dichloro-carboxymethylenebut-2-en-4-olide <=> 2,5-Dichloro-4-oxohex-2-enedioate. 2,5-Dichloro-carboxymethylenebut-2-en-4-olide + H2O <=> 2,5-Dichloro-4-oxohex-2-enedioate (R06835, EC 3.1.1.45). Catalysed by carboxymethylenebutenolidase: HKBT2_2170, HKBT2_2913.
1-Hydroxymethylnaphthalene <=> 1-Naphthaldehyde. 1-Hydroxymethylnaphthalene + NAD+ <=> 1-Naphthaldehyde + NADH + H+ (R06917, EC 1.1.1.1). Catalysed by alcohol dehydrogenase: adhE, adh; S-(hydroxymethyl)glutathione dehydrogenase / alcohol dehydrogenase: adhB; alcohol dehydrogenase, propanol-preferring: adhA.
(2-Naphthyl)methanol <=> 2-Naphthaldehyde. (2-Naphthyl)methanol + NAD+ <=> 2-Naphthaldehyde + NADH + H+ (R06927, EC 1.1.1.1). Catalysed by alcohol dehydrogenase: adhE, adh; S-(hydroxymethyl)glutathione dehydrogenase / alcohol dehydrogenase: adhB; alcohol dehydrogenase, propanol-preferring: adhA.
2-Phenylacetamide <=> Phenylacetic acid. 2-Phenylacetamide + H2O <=> Phenylacetic acid + Ammonia (R02540, EC 3.5.1.4). Catalysed by amidase: amiB2, amiA2, amiC, HKBT2_3345, amiD.
beta-1,2,3,4,5,6-Hexachlorocyclohexane <=> beta-2,3,4,5,6-Pentachlorocyclohexanol. beta-1,2,3,4,5,6-Hexachlorocyclohexane + H2O <=> beta-2,3,4,5,6-Pentachlorocyclohexanol + Hydrochloric acid (R07669, EC 3.8.1.5). Catalysed by haloalkane dehalogenase: HKBT2_1930, HKBT2_2418, dhaA.
beta-2,3,4,5,6-Pentachlorocyclohexanol <=> beta-2,3,5,6-Tetrachloro-1,4-cyclohexanediol. beta-2,3,4,5,6-Pentachlorocyclohexanol + H2O <=> beta-2,3,5,6-Tetrachloro-1,4-cyclohexanediol + Hydrochloric acid (R07670, EC 3.8.1.5). Catalysed by haloalkane dehalogenase: HKBT2_1930, HKBT2_2418, dhaA.
Thiobenzamide <=> Thiobenzamide S-oxide. Thiobenzamide + Oxygen + NADPH + H+ <=> Thiobenzamide S-oxide + NADP+ + H2O (R07836, EC 1.14.13.-). Catalysed by monooxygenase: HKBT2_3243, ethA (HKBT2_4079).
Thiobenzamide S-oxide <=> Thiobenzamide S,S-dioxide. Thiobenzamide S-oxide + NADPH + H+ + Oxygen <=> Thiobenzamide S,S-dioxide + NADP+ + H2O (R07837, EC 1.14.13.-). Catalysed by monooxygenase: HKBT2_3243, ethA.
Benzamide <=> Benzoate. Benzamide + H2O <=> Benzoate + Ammonia (R05590, EC 3.5.1.4). Catalysed by amidase: amiB2, amiA2, amiC, HKBT2_3345, amiD.
2,4-Diamino-6-nitrotoluene <=> 4-Acetamido-2-amino-6-nitrotoluene. 2,4-Diamino-6-nitrotoluene + Acetyl-CoA <=> 4-Acetamido-2-amino-6-nitrotoluene + CoA (R08036, EC 2.3.1.5). Catalysed by arylamine N-acetyltransferase: nat (HKBT2_3776).
Links (R)-(+)-Citronellal and Citronellate. (R)-(+)-Citronellal + NAD+ + H2O <=> Citronellate + NADH + H+ (R08087, EC 1.2.1.-). Catalysed by citronellol/citronellal dehydrogenase: HKBT2_3406.
Links (S)-(-)-Citronellal and Citronellate. (S)-(-)-Citronellal + NAD+ + H2O <=> Citronellate + NADH + H+ (R08096, EC 1.2.1.-). Catalysed by citronellol/citronellal dehydrogenase: HKBT2_3406.
5-Fluoromuconolactone <=> 2-Maleylacetate. 5-Fluoromuconolactone + H2O <=> 2-Maleylacetate + Hydrofluoric acid (R08120, EC 3.1.1.45). Catalysed by carboxymethylenebutenolidase: HKBT2_2170, HKBT2_2913.
4-Fluoromuconolactone <=> 2-Maleylacetate. 4-Fluoromuconolactone + H2O <=> 2-Maleylacetate + Hydrofluoric acid (R08121, EC 3.1.1.45). Catalysed by carboxymethylenebutenolidase: HKBT2_2170, HKBT2_2913.
2,3,5-Trichlorodienelactone <=> 2,3,5-Trichloromaleylacetate. 2,3,5-Trichlorodienelactone + H2O <=> 2,3,5-Trichloromaleylacetate (R09136, EC 3.1.1.45). Catalysed by carboxymethylenebutenolidase: HKBT2_2170, HKBT2_2913.
3-Chloro-2-methyldienelactone <=> 3-Chloro-2-methylmaleylacetate. 3-Chloro-2-methyldienelactone + H2O <=> 3-Chloro-2-methylmaleylacetate (R09220, EC 3.1.1.45). Catalysed by carboxymethylenebutenolidase: HKBT2_2170, HKBT2_2913.
2-Chloro-5-methyl-cis-dienelactone <=> 2-Chloro-5-methylmaleylacetate. 2-Chloro-5-methyl-cis-dienelactone + H2O <=> 2-Chloro-5-methylmaleylacetate (R09222, EC 3.1.1.45). Catalysed by carboxymethylenebutenolidase: HKBT2_2170, HKBT2_2913.
(S)-Limonene <=> (4S)-Limonene-1,2-epoxide. (S)-Limonene + NADH + H+ + Oxygen <=> (4S)-Limonene-1,2-epoxide + NAD+ + H2O (R09385, EC 1.14.13.107). Catalysed by limonene 1,2-monooxygenase: HKBT2_3827.
(4S)-Limonene-1,2-epoxide <=> (1R,2R,4S)-Limonene-1,2-diol. (4S)-Limonene-1,2-epoxide + H2O <=> (1R,2R,4S)-Limonene-1,2-diol (R09387, EC 3.3.2.8). Catalysed by limonene-1,2-epoxide hydrolase: HKBT2_2887.
(S)-Limonene <=> (4S)-Limonene-1,2-epoxide. (S)-Limonene + NADPH + Oxygen + H+ <=> (4S)-Limonene-1,2-epoxide + NADP+ + H2O (R09389, EC 1.14.13.107). Catalysed by limonene 1,2-monooxygenase: HKBT2_3827.
(R)-Limonene <=> Limonene-1,2-epoxide. (R)-Limonene + NADPH + Oxygen + H+ <=> Limonene-1,2-epoxide + NADP+ + H2O (R09393, EC 1.14.13.107). Catalysed by limonene 1,2-monooxygenase: HKBT2_3827.
Cholesterol <=> Cholest-4-en-3-one. Cholesterol + NAD+ <=> Cholest-4-en-3-one + NADH + H+ (R09920, EC 1.1.1.145, 5.3.3.1). Catalysed by 3beta-hydroxy-Delta5-steroid dehydrogenase / steroid Delta-isomerase: HKBT2_1178.
5alpha-Androstane-3,17-dione <=> Androstenedione. 5alpha-Androstane-3,17-dione + Acceptor <=> Androstenedione + Reduced acceptor (R01834, EC 1.3.99.5). Catalysed by 3-oxo-5alpha-steroid 4-dehydrogenase: HKBT2_1914.
5-Androstene-3,17-dione <=> Androstenedione (R09955, EC 5.3.3.1). Catalysed by steroid Delta-isomerase: HKBT2_0800.
Links beta-Citronellol and (R)-(+)-Citronellal. beta-Citronellol + NAD+ <=> (R)-(+)-Citronellal + NADH + H+ (R10125, EC 1.1.1.-). Catalysed by citronellol/citronellal dehydrogenase: HKBT2_3406.
Links (-)-Citronellol and (S)-(-)-Citronellal. (-)-Citronellol + NAD+ <=> (S)-(-)-Citronellal + NADH + H+ (R10126, EC 1.1.1.-). Catalysed by citronellol/citronellal dehydrogenase: HKBT2_3406.
3,24-Dioxocholest-4-en-26-oyl-CoA <=> 3-Oxochol-4-en-24-oyl-CoA. 3,24-Dioxocholest-4-en-26-oyl-CoA + CoA <=> 3-Oxochol-4-en-24-oyl-CoA + Propanoyl-CoA (R13467, EC 2.3.1.16). Catalysed by acetyl-CoA acyltransferase: fadA5, fadA6, ltp1.
3-Oxochol-4-en-24-oyl-CoA <=> 3-Oxochol-4,22-dien-24-oyl-CoA. 3-Oxochol-4-en-24-oyl-CoA + Acceptor <=> 3-Oxochol-4,22-dien-24-oyl-CoA + Reduced acceptor (R13468, EC 1.3.99.-). Catalysed by 3-oxochol-4-en-24-oyl-CoA dehydrogenase: fadE34 (HKBT2_3784).
3,22-Dioxochol-4-en-24-oyl-CoA <=> 3-Oxopregnene-20-carboxyl-CoA. 3,22-Dioxochol-4-en-24-oyl-CoA + CoA <=> 3-Oxopregnene-20-carboxyl-CoA + Acetyl-CoA (R13471, EC 2.3.1.16). Catalysed by acetyl-CoA acyltransferase: fadA5, fadA6, ltp1.
3-Oxo-4,17-pregnadiene-20-carboxyl-CoA <=> 17-Hydroxy-3-oxo-4-pregnene-20-carboxyl-CoA. 3-Oxo-4,17-pregnadiene-20-carboxyl-CoA + H2O <=> 17-Hydroxy-3-oxo-4-pregnene-20-carboxyl-CoA (R13473, EC 4.2.1.-). Catalysed by 3-oxo-4,17-pregnadiene-20-carboxyl-CoA hydratase alpha subunit: HKBT2_3752; 3-oxo-4,17-pregnadiene-20-carboxyl-CoA hydratase beta subunit: HKBT2_3751.
17-Hydroxy-3-oxo-4-pregnene-20-carboxyl-CoA <=> Androstenedione. 17-Hydroxy-3-oxo-4-pregnene-20-carboxyl-CoA <=> Androstenedione + Propanoyl-CoA (R13474, EC 4.1.3.-). Catalysed by 17-hydroxy-3-oxo-4-pregnene-20-carboxyl-CoA lyase: ltp2 (HKBT2_3750).
(2E)-3-[(3aS,4S,5R,7aS)-5-Hydroxy-7a-methyl-1-oxooctahydro-1H-inden-4-yl]prop-2-enoyl-CoA <=> 3-[(3aS,4S,5R,7aS)-5-Hydroxy-7a-methyl-1-oxooctahydro-1H-inden-4-yl]-3-hydroxypropanoyl-CoA. (2E)-3-[(3aS,4S,5R,7aS)-5-Hydroxy-7a-methyl-1-oxooctahydro-1H-inden-4-yl]prop-2-enoyl-CoA + H2O <=> 3-[(3aS,4S,5R,7aS)-5-Hydroxy-7a-methyl-1-oxooctahydro-1H-inden-4-yl]-3-hydroxypropanoyl-CoA (R13477, EC 4.2.1.-). Catalysed by enoyl-CoA hydratase: HKBT2_0140.
3-[(3aS,4S,5R,7aS)-5-Hydroxy-7a-methyl-1-oxooctahydro-1H-inden-4-yl]-3-oxopropanoyl-CoA <=> (3aS,4S,5R,7aS)-5-Hydroxy-7a-methyl-1-oxooctahydro-1H-indene-4-carboxyl-CoA + Acetyl-CoA. 3-[(3aS,4S,5R,7aS)-5-Hydroxy-7a-methyl-1-oxooctahydro-1H-inden-4-yl]-3-oxopropanoyl-CoA + CoA <=> (3aS,4S,5R,7aS)-5-Hydroxy-7a-methyl-1-oxooctahydro-1H-indene-4-carboxyl-CoA + Acetyl-CoA (R13479, EC 2.3.1.16). Catalysed by acetyl-CoA acyltransferase: fadA5, fadA6, ltp1.
(3aS,4S,5R,7aS)-5-Hydroxy-7a-methyl-1-oxooctahydro-1H-indene-4-carboxyl-CoA <=> (7aS)-7a-Methyl-1,5-dioxo-2,3,5,6,7,7a-hexahydro-1H-indene-4-carboxyl-CoA (R13480). Catalysed by hydroxylacyl dehydrogenase: HKBT2_3769; acyl-CoA dehydrogenase: HKBT2_3763.
(3R)-2-(2-carboxyethyl)-3-methyl-6-oxocyclohex-1-ene-1-carboxyl-CoA <=> 9-Carboxy-6-methyl-3,7-dioxononanoyl-CoA. (3R)-2-(2-carboxyethyl)-3-methyl-6-oxocyclohex-1-ene-1-carboxyl-CoA + H2O <=> 9-Carboxy-6-methyl-3,7-dioxononanoyl-CoA (R13482, EC 4.1.-.-). Catalysed by COCHEA-CoA hydrolase alpha subunit: HKBT2_3761; COCHEA-CoA hydrolase beta subunit: HKBT2_3762.
9-Carboxy-6-methyl-3,7-dioxononanoyl-CoA <=> 7-Carboxy-4-methyl-5-oxoheptanoyl-CoA. 9-Carboxy-6-methyl-3,7-dioxononanoyl-CoA + CoA <=> 7-Carboxy-4-methyl-5-oxoheptanoyl-CoA + Acetyl-CoA (R13483, EC 2.3.1.16). Catalysed by acetyl-CoA acyltransferase: fadA5, fadA6, ltp1.

## Other genes on the map
far (HKBT2_0899): alpha-methylacyl-CoA racemase [K01796; EC 5.1.99.4]
mcr (HKBT2_1220): alpha-methylacyl-CoA racemase [K01796; EC 5.1.99.4]
fadE28 (HKBT2_3754): acyl-CoA dehydrogenase FadE28 [K22821; EC 1.3.99.-]
fadE29 (HKBT2_3753): acyl-CoA dehydrogenase FadE29 [K22822; EC 1.3.99.-]
fadE33 (HKBT2_3774): 5OH-HIP-CoA dehydrogenase [K28221; EC 1.3.99.-]
HKBT2_3758: 3-hydroxyl acyl-CoA dehydrogenase [K28225; EC 1.1.-.-]
echA20 (HKBT2_3760): HIEC-CoA hydrolase [K28227; EC 4.1.-.-]
fadE31 (HKBT2_3772): acyl-CoA dehydrogenase [K28230; EC 1.3.99.-]
echA13 (HKBT2_2030): enoyl-CoA hydratase [K28232; EC 4.2.1.-]

## Modules complete in this genome
Pentose phosphate pathway (Pentose phosphate cycle) (M00004)
Pentose phosphate pathway, oxidative phase, glucose-6P => ribulose-5P (M00006)
Pentose phosphate pathway, non-oxidative phase, fructose-6P => ribose-5P (M00007)
Assimilatory sulfate reduction, sulfate => H2S (M00176)
Dissimilatory nitrate reduction, nitrate => ammonia (M00530)
Phosphate acetyltransferase-acetate kinase pathway, acetyl-CoA => acetate (M00579)
Methylcitrate cycle (M00982)

## Related pathways
Glycolysis / Gluconeogenesis; Citrate cycle (TCA cycle); Pentose phosphate pathway; Fructose and mannose metabolism; Ascorbate and aldarate metabolism; Purine metabolism; Glycine, serine and threonine metabolism; Lysine biosynthesis; Lysine degradation; Tyrosine metabolism; Phenylalanine metabolism; Chlorocyclohexane and chlorobenzene degradation; Benzoate degradation; Fluorobenzoate degradation; Inositol phosphate metabolism; Pyruvate metabolism; Dioxin degradation; Xylene degradation; Toluene degradation; Chloroalkane and chloroalkene degradation; Naphthalene degradation; Aminobenzoate degradation; Glyoxylate and dicarboxylate metabolism; Styrene degradation; Methane metabolism; Carbon fixation by Calvin cycle; Other carbon fixation pathways; Vitamin B6 metabolism; Nicotinate and nicotinamide metabolism; Limonene degradation; Pinene, camphor and geraniol degradation; Nitrogen metabolism; Sulfur metabolism; Caprolactam degradation; Steroid degradation
